One subsystem of I49 (AGStecher/OMM12-Resource), a genome-scale metabolic model of Limosilactobacillus reuteri: 33 reactions and 1 gene.

1. Butanoate:CoA ligase (AMP-forming), EC 6.2.1.2, 6.2.1.3
   ATP + CoA + Butyrate => PPi + H+ + AMP + Butyryl-CoA  (cytosol)
   Genes: QQR14803_1

2. Palmitate:CoA ligase (AMP-forming), EC 6.2.1.2, 6.2.1.3
   ATP + CoA + Palmitate => PPi + H+ + AMP + Palmitoyl-CoA  (cytosol)
   Genes: QQR14803_1

3. FACOAL140(ISO), EC 6.2.1.2, 6.2.1.3
   ATP + CoA + fa1 => PPi + AMP + fa1coa  (cytosol)
   Genes: QQR14803_1

4. FACOAL150(anteiso), EC 6.2.1.2, 6.2.1.3
   ATP + CoA + fa4 => PPi + AMP + fa4coa  (cytosol)
   Genes: QQR14803_1

5. FACOAL150(ISO), EC 6.2.1.2, 6.2.1.3
   ATP + CoA + fa3 => PPi + AMP + fa3coa  (cytosol)
   Genes: QQR14803_1

6. FACOAL160(ISO), EC 6.2.1.2, 6.2.1.3
   ATP + CoA + fa6 => PPi + AMP + fa6coa  (cytosol)
   Genes: QQR14803_1

7. FACOAL170(anteiso), EC 6.2.1.2, 6.2.1.3
   ATP + CoA + fa12 => PPi + AMP + fa12coa  (cytosol)
   Genes: QQR14803_1

8. FACOAL170(ISO), EC 6.2.1.2, 6.2.1.3
   ATP + CoA + fa11 => PPi + AMP + fa11coa  (cytosol)
   Genes: QQR14803_1

9. acyl-coenzyme A ligase, EC 6.2.1.2, 6.2.1.3
   ATP + CoA + Myristic acid => PPi + H+ + AMP + Myristoyl-CoA  (cytosol)
   Genes: QQR14803_1

10. fatty-acid-CoA ligase (decanoate transport via vectoral Co-A coupling), EC 6.2.1.2, 6.2.1.3
   ATP [cytosol] + CoA [cytosol] + H+ [extracellular space] + Decanoate [extracellular space] => PPi [cytosol] + 2 H+ [cytosol] + AMP [cytosol] + Decanoyl-CoA [cytosol]
   Genes: QQR14803_1

11. fatty-acid-CoA ligase (dodecanoate transport via vectoral Co-A coupling), EC 6.2.1.2, 6.2.1.3
   ATP [cytosol] + CoA [cytosol] + H+ [extracellular space] + ddca [extracellular space] => PPi [cytosol] + 2 H+ [cytosol] + AMP [cytosol] + Lauroyl-CoA [cytosol]
   Genes: QQR14803_1

12. fatty-acid-CoA ligase (tetradecanoate transport via vectoral Co-A coupling), EC 6.2.1.2, 6.2.1.3
   ATP [cytosol] + CoA [cytosol] + H+ [extracellular space] + Myristic acid [extracellular space] => PPi [cytosol] + 2 H+ [cytosol] + AMP [cytosol] + Myristoyl-CoA [cytosol]
   Genes: QQR14803_1

13. fatty-acid-CoA ligase (tetradecenoate transport via vectoral Co-A coupling), EC 6.2.1.2, 6.2.1.3
   ATP [cytosol] + CoA [cytosol] + H+ [extracellular space] + tetradecenoate [extracellular space] => PPi [cytosol] + H+ [cytosol] + AMP [cytosol] + Tetradecenoyl-CoA [cytosol]
   Genes: QQR14803_1

14. fatty-acid-CoA ligase (hexadecanoate transport via vectoral Co-A coupling), EC 6.2.1.2, 6.2.1.3
   ATP [cytosol] + CoA [cytosol] + H+ [extracellular space] + Palmitate [extracellular space] => PPi [cytosol] + 2 H+ [cytosol] + AMP [cytosol] + Palmitoyl-CoA [cytosol]
   Genes: QQR14803_1

15. fatty-acid-CoA ligase (hexadecenoate transport via vectoral Co-A coupling), EC 6.2.1.2, 6.2.1.3
   ATP [cytosol] + CoA [cytosol] + H+ [extracellular space] + hexadecenoate [extracellular space] => PPi [cytosol] + H+ [cytosol] + AMP [cytosol] + Hexadecenoyl-CoA [cytosol]
   Genes: QQR14803_1

16. fatty-acid-CoA ligase (octadecanoate transport via vectoral Co-A coupling), EC 6.2.1.2, 6.2.1.3
   ATP [cytosol] + CoA [cytosol] + H+ [extracellular space] + ocdca [extracellular space] => PPi [cytosol] + 2 H+ [cytosol] + AMP [cytosol] + strcoa [cytosol]
   Genes: QQR14803_1

17. fatty-acid-CoA ligase (octadecenoate transport via vectoral Co-A coupling), EC 6.2.1.2, 6.2.1.3
   ATP [cytosol] + CoA [cytosol] + H+ [extracellular space] + octadecenoate [extracellular space] => PPi [cytosol] + H+ [cytosol] + AMP [cytosol] + Octadecenoyl-CoA [cytosol]
   Genes: QQR14803_1

18. fatty-acid-CoA ligase (hexanoate transport via vectoral Co-A coupling), EC 6.2.1.2, 6.2.1.3
   ATP [cytosol] + CoA [cytosol] + H+ [extracellular space] + Hexanoate [extracellular space] => PPi [cytosol] + 2 H+ [cytosol] + AMP [cytosol] + Hexanoyl-CoA [cytosol]
   Genes: QQR14803_1

19. fatty-acid-CoA ligase (octanoate transport via vectoral Co-A coupling), EC 6.2.1.2, 6.2.1.3
   ATP [cytosol] + CoA [cytosol] + H+ [extracellular space] + octanoate [extracellular space] => PPi [cytosol] + 2 H+ [cytosol] + AMP [cytosol] + Octanoyl-CoA [cytosol]
   Genes: QQR14803_1

20. octanoyl-CoA ligase, EC 6.2.1.2, 6.2.1.3
   ATP + CoA + octanoate => PPi + H+ + AMP + Octanoyl-CoA  (cytosol)
   Genes: QQR14803_1

21. fatty-acid--CoA ligase (octadecynoate), EC 6.2.1.2, 6.2.1.3
   ATP + CoA + octadecynoate => PPi + AMP + Octadecynoyl-CoA  (cytosol)
   Genes: QQR14803_1

22. acyl-coenzyme A ligase, EC 6.2.1.2, 6.2.1.3
   ATP + CoA + ocdca => PPi + H+ + AMP + strcoa  (cytosol)
   Genes: QQR14803_1

23. acyl-coenzyme A ligase, EC 6.2.1.2, 6.2.1.3
   ATP + CoA + ddca => PPi + H+ + AMP + Lauroyl-CoA  (cytosol)
   Genes: QQR14803_1

24. fatty-acid--CoA ligase (decanoate), peroxisomal, EC 6.2.1.2, 6.2.1.3
   ATP + CoA + Decanoate => PPi + H+ + AMP + Decanoyl-CoA  (cytosol)
   Genes: QQR14803_1

25. fatty-acid--CoA ligase (Iso-C16:1), EC 6.2.1.2, 6.2.1.3
   ATP + CoA + Fatty acid (Iso-C16:1) <=> PPi + H+ + AMP + Iso-C16:1 CoA  (cytosol)
   Genes: QQR14803_1

26. fatty-acid--CoA ligase (anteiso-C17:1), EC 6.2.1.2, 6.2.1.3
   ATP + CoA + Fatty acid (Anteiso-C17:1) <=> PPi + H+ + AMP + Anteiso-C17:1 CoA  (cytosol)
   Genes: QQR14803_1

27. fatty-acid--CoA ligase (Iso-C17:1), EC 6.2.1.2, 6.2.1.3
   ATP + CoA + Fatty acid (Iso-C17:1) <=> PPi + H+ + AMP + Iso-C17:1 CoA  (cytosol)
   Genes: QQR14803_1

28. fatty-acid--CoA ligase (Iso-C14:0), EC 6.2.1.2, 6.2.1.3
   ATP + CoA + fa1 => PPi + AMP + Iso-C14:0 CoA  (cytosol)
   Genes: QQR14803_1

29. fatty-acid--CoA ligase (anteiso-C15:0), EC 6.2.1.2, 6.2.1.3
   ATP + CoA + fa4 => PPi + AMP + Anteiso-C15:0 CoA  (cytosol)
   Genes: QQR14803_1

30. fatty-acid--CoA ligase (Iso-C15:0), EC 6.2.1.2, 6.2.1.3
   ATP + CoA + fa3 => PPi + AMP + Iso-C15:0 CoA  (cytosol)
   Genes: QQR14803_1

31. fatty-acid--CoA ligase (Iso-C16:0), EC 6.2.1.2, 6.2.1.3
   ATP + CoA + fa6 => PPi + AMP + Iso-C16:0 CoA  (cytosol)
   Genes: QQR14803_1

32. fatty-acid--CoA ligase (Iso-C17:0), EC 6.2.1.2, 6.2.1.3
   ATP + CoA + fa11 => PPi + AMP + Iso-C17:0 CoA  (cytosol)
   Genes: QQR14803_1

33. acyl coa transferase (c18:1(c9)), EC 6.2.1.2, 6.2.1.3
   ATP + CoA + Oleate => PPi + H+ + AMP + cis-octadec-9-enoyl-coa  (cytosol)
   Genes: QQR14803_1

Subsystem: alkane biosynthesis II